1249652.3 (emmamglass/PATHGENN): Transport
Organism: Ehrlichia chaffeensis str. Jax
47 reactions.
The model file names no subsystems; reactions are grouped by the subsystem or pathway that their identifiers have in BiGG, VMH, KEGG or MetaCyc, so a group may be only a fragment of its pathway.

1. Cotransport of L-methionine and H+ (rxn47471_c)
   2 L-Methionine [extracellular] + 2 H+ [extracellular] ⇌ 2 L-Methionine [cytosol] + 2 H+ [cytosol]

2. Oxaloacetate Decarboxylase (na pump) (rxn30509_c)
   Oxaloacetate [extracellular] + 2 Na+ [extracellular] + H+ [extracellular] ⇌ 2 Na+ [cytosol] + CO2 [cytosol] + Pyruvate [cytosol]

3. Light_rxn_2 (rxn31585_c)
   3 Phosphate [extracellular] + 3 ADP [cytosol] + 14 H+ [extracellular] ⇌ 3 H2O [cytosol] + 3 ATP [cytosol] + 11 H+ [cytosol]

4. Chloride/Proton Antiport (rxn08233_c)
   2 Cl- [extracellular] + H+ [extracellular] ⇌ H+ [cytosol] + 2 Cl- [cytosol]

5. Trans-Rxnbwi-115362.Ce.Maizeexp.Val_Val (rxn05245_c)
   L-Valine [extracellular] ⇌ L-Valine [cytosol]

6. Mg2+-Importing Atpase (rxn08924_c), EC 3.6.3.2, 7.2.2.m
   H2O [extracellular] + Mg [extracellular] + ATP [cytosol] → ADP [cytosol] + Phosphate [cytosol] + H+ [cytosol] + Mg [cytosol]

7. Cotransport of L-phenylalanine and H+ (rxn40745_c)
   2 L-Phenylalanine [extracellular] + 2 H+ [extracellular] ⇌ 2 L-Phenylalanine [cytosol] + 2 H+ [cytosol]

8. Tetrathionate Reductase (rxn13752_c)
   Tetrathionate [extracellular] + methymenaquinol 7 [extracellular] ⇌ methylmenaquinone 7 [cytosol] + 2 H2S2O3 [cytosol]

9. Nitrite Reductase (rxn13734_c), EC 1.7.2.2
   H+ [extracellular] + Nitrite [extracellular] + 3 methymenaquinol 7 [extracellular] ⇌ 2 H2O [cytosol] + NH3 [cytosol] + 3 methylmenaquinone 7 [cytosol]

10. L-tyrosine transport via diffusion (extracellular to periplasm) (rxn09339_c)
   L-Tyrosine [extracellular] ⇌ L-Tyrosine [cytosol]

11. Cotransport of L-alanine and H+ (rxn47859_c)
   2 L-Alanine [extracellular] + 2 H+ [extracellular] ⇌ 2 L-Alanine [cytosol] + 2 H+ [cytosol]

12. JM_Cre_733 (rxn34088_c)
   Oxaloacetate [extracellular] + H+ [extracellular] + Citrate [extracellular] ⇌ Oxaloacetate [cytosol] + H+ [cytosol] + Citrate [cytosol]

13. calcium efflux  via ABC system (rxn05513_c), EC 3.6.3.-, 3.6.3.8, 7.2.2.h
   Ca2+ [extracellular] + H2O [extracellular] + ATP [cytosol] ⇌ Ca2+ [cytosol] + ADP [cytosol] + Phosphate [cytosol] + H+ [cytosol]

14. Nonpolar-Amino-Acid-Transporting Atpase (rxn05165_c), EC 3.6.3.22
   L-Proline [extracellular] + H2O [extracellular] + ATP [cytosol] → ADP [cytosol] + Phosphate [cytosol] + H+ [cytosol] + L-Proline [cytosol]

15. L-proline transport via diffusion (extracellular to periplasm) (rxn09193_c)
   L-Proline [extracellular] ⇌ L-Proline [cytosol]

16. Rxnbwi-115367.Ce (rxn05166_c)
   Co2+ [extracellular] + H2O [extracellular] + ATP [cytosol] ⇌ ADP [cytosol] + Phosphate [cytosol] + H+ [cytosol] + Co2+ [cytosol]

17. Atp Phosphohydrolase (Polar-Amino-Acid-Importing) (rxn05169_c), EC 3.6.3.21
   L-Threonine [extracellular] + H2O [extracellular] + ATP [cytosol] → ADP [cytosol] + Phosphate [cytosol] + H+ [cytosol] + L-Threonine [cytosol]

18. Thiamine transport via diffusion (extracellular to periplasm) (rxn09300_c)
   Thiamin [extracellular] ⇌ Thiamin [cytosol]

19. Cotransport of L-histidine and H+ (rxn44825_c)
   2 H+ [extracellular] + 2 L-Histidine [extracellular] ⇌ 2 L-Histidine [cytosol] + 2 H+ [cytosol]

20. D-gluconate transport via diffusion (extracellular to periplasm) (rxn08610_c)
   GLCN [extracellular] ⇌ GLCN [cytosol]

21. gluconate permease (rxn12363_c)
   PQQH2 [extracellular] + GLCN [extracellular] ⇌ 2 H+ [cytosol] + Pyrroloquinoline-quinone [cytosol] + GLCN [cytosol]

22. TRANS-RXN-227.cm (rxn29082_c)
   Citrulline [extracellular] ⇌ Citrulline [cytosol]

23. deoxycytidine transport via diffusion (extracellular to periplasm) (rxn08317_c)
   Deoxycytidine [extracellular] ⇌ Deoxycytidine [cytosol]

24. Folate Transport (Plasma Membrane) (rxn29888_c)
   Folate [extracellular] ⇌ Folate [cytosol]

25. tryptophan uptake (rxn05222_c)
   L-Tryptophan [extracellular] ⇌ L-Tryptophan [cytosol]

26. Light_rxn_1 (rxn31584_c)
   2 NADPH [cytosol] + O2 [cytosol] + 14 H+ [cytosol] → 2 H2O [extracellular] + 2 NADP [cytosol] + 12 H+ [extracellular]

27. Vitamin B6 Transport (Plasma Membrane) (rxn13097_c)
   Pyridoxol [extracellular] ⇌ Pyridoxol [cytosol]

28. Nicotinamide Transport (rxn10867_c)
   Nicotinamide [extracellular] ⇌ Nicotinamide [cytosol]

29. 3-Oxalomalate transport via proton symport (rxn12545_c)
   3-Oxalomalate [extracellular] + 3 H+ [extracellular] ⇌ 3 H+ [cytosol] + 3-Oxalomalate [cytosol]

30. Pantothenate transport via diffusion (extracellular to periplasm) (rxn09166_c)
   PAN [extracellular] ⇌ PAN [cytosol]

31. guanosine transport via diffusion (extracellular to periplasm) (rxn08672_c)
   Guanosine [extracellular] ⇌ Guanosine [cytosol]

32. Fructose transport via PEP:Pyr PTS (f6p generating) (rxn10175_c)
   Phosphoenolpyruvate [cytosol] + D-Fructose [extracellular] → Pyruvate [cytosol] + D-fructose-6-phosphate [cytosol]

33. manganese transport in via permease (no H+) (rxn08947_c)
   Mn2+ [extracellular] ⇌ Mn2+ [cytosol]

34. TRANS-RXN0-240.cp (rxn29122_c)
   BIOT [extracellular] ⇌ BIOT [cytosol]

35. Oxalate transport via proton symport (rxn12615_c)
   Oxalate [extracellular] + 2 H+ [extracellular] ⇌ 2 H+ [cytosol] + Oxalate [cytosol]

36. Cotransport of L-cysteine and H+ (rxn47074_c)
   2 H+ [extracellular] + 2 L-Cysteine [extracellular] ⇌ 2 H+ [cytosol] + 2 L-Cysteine [cytosol]

37. Tetrathionate transport in via proton symport (rxn05730_c)
   Tetrathionate [extracellular] + H+ [extracellular] ⇌ H+ [cytosol] + Tetrathionate [cytosol]

38. Cotransport of L-leucine and H+ (rxn46214_c)
   2 H+ [extracellular] + 2 L-Leucine [extracellular] ⇌ 2 H+ [cytosol] + 2 L-Leucine [cytosol]

39. Riboflavin permease (rxn05224_c)
   Riboflavin [extracellular] ⇌ Riboflavin [cytosol]

40. Atp Phosphohydrolase (Polar-Amino-Acid-Importing) (rxn05151_c), EC 3.6.3.21
   L-Lysine [extracellular] + H2O [extracellular] + ATP [cytosol] → ADP [cytosol] + Phosphate [cytosol] + L-Lysine [cytosol] + H+ [cytosol]

41. aspartate-glutamate peroxisomal shuttle (rxn09865_c)
   L-Glutamate [extracellular] + L-Aspartate [extracellular] ⇌ L-Glutamate [cytosol] + L-Aspartate [cytosol]

42. Cotransport of L-serine and H+ (rxn42988_c)
   2 L-Serine [extracellular] + 2 H+ [extracellular] ⇌ 2 L-Serine [cytosol] + 2 H+ [cytosol]

43. Trans-Rxnbwi-115637.Ce.Maizeexp.Ile_Ile (rxn05244_c)
   H+ [extracellular] + L-Isoleucine [extracellular] ⇌ H+ [cytosol] + L-Isoleucine [cytosol]

44. D-glucose transport via PEP:Pyr PTS (periplasm) (rxn08612_c)
   D-Glucose [extracellular] + Phosphoenolpyruvate [cytosol] → Pyruvate [cytosol] + D-glucose-6-phosphate [cytosol]

45. Trans-Rxnbwi-115637.Ce.Maizeexp.Asn_Asn (rxn05508_c)
   H+ [extracellular] + L-Asparagine [extracellular] ⇌ H+ [cytosol] + L-Asparagine [cytosol]

46. Cotransport of L-glycine and H+ (rxn42058_c)
   2 Glycine [extracellular] + 2 H+ [extracellular] ⇌ 2 Glycine [cytosol] + 2 H+ [cytosol]

47. sodium independent glutamine/arginine exchange (rxn27379_c)
   L-Arginine [extracellular] + L-Glutamine [extracellular] ⇌ L-Arginine [cytosol] + L-Glutamine [cytosol]